Lactobacillus rhamnosus strain Lrh2 (Tjmoutinho/Lactobacillus): genome-scale metabolic model of Lacticaseibacillus rhamnosus
File 47715.163.xml in the GitHub repository Tjmoutinho/Lactobacillus.

The model has 1116 reactions, 1170 metabolites and 672 genes. Metabolites by compartment: cytosol 1067, extracellular 103.
The model file names no subsystems; reactions are grouped by the subsystem or pathway that their identifiers have in BiGG, VMH, KEGG or MetaCyc, so a group may be only a fragment of its pathway.

Subsystems (reactions, genes):
- Reactions with no subsystem: 299, 245
- Transport: 109, 117
- Exchange and demand reactions: 104, 0
- Purine metabolism: 52, 46
- Pyrimidine metabolism: 45, 42
- Glycolysis / Gluconeogenesis: 23, 40
- Glycine, serine and threonine metabolism: 20, 21
- Pentose phosphate pathway: 18, 25
- Galactose metabolism: 17, 30
- Histidine metabolism: 15, 17
- Amino sugar and nucleotide sugar metabolism: 15, 18
- Pentose and glucuronate interconversions: 14, 18
- Porphyrin and chlorophyll metabolism: 14, 3
- Starch and sucrose metabolism: 12, 15
- Arginine and proline metabolism: 12, 8
- Alanine, aspartate and glutamate metabolism: 12, 13
- Fatty acid biosynthesis: 12, 7
- One carbon pool by folate: 11, 9
- Pantothenate and CoA biosynthesis: 10, 8
- Glycerophospholipid metabolism: 10, 10
- Pyruvate metabolism: 10, 24
- Fructose and mannose metabolism: 10, 17
- Nicotinate and nicotinamide metabolism: 10, 9
- Terpenoid backbone biosynthesis: 9, 12
- Cysteine and methionine metabolism: 9, 12
- Streptomycin biosynthesis: 8, 14
- Lysine biosynthesis: 8, 7
- Propanoate metabolism: 8, 14
- Glyoxylate and dicarboxylate metabolism: 8, 8
- Peptidoglycan biosynthesis: 7, 5
- Thiamine metabolism: 7, 8
- Phenylalanine, tyrosine and tryptophan biosynthesis: 7, 10
- Naphthalene degradation: 7, 3
- Ubiquinone and other terpenoid-quinone biosynthesis: 7, 7
- Primary bile acid biosynthesis: 6, 2
- Vitamin B6 metabolism: 6, 4
- Fatty acid elongation: 6, 1
- Inositol phosphate metabolism: 6, 7
- Anthocyanin biosynthesis: 6, 1
- Glutathione metabolism: 5, 6
- Sphingolipid metabolism: 4, 3
- Atrazine degradation: 4, 2
- Retinol metabolism: 4, 3
- Valine, leucine and isoleucine degradation: 4, 2
- Folate biosynthesis: 4, 2
- Tryptophan metabolism: 4, 3
- Methane metabolism: 3, 6
- Phenylalanine metabolism: 3, 7
- Citrate cycle (TCA cycle): 3, 3
- Glycerolipid metabolism: 3, 5
- Ascorbate and aldarate metabolism: 3, 4
- Taurine and hypotaurine metabolism: 3, 5
- Geraniol degradation: 3, 1
- Riboflavin metabolism: 3, 2
- Carbon fixation in photosynthetic organisms: 3, 4
- Chloroalkane and chloroalkene degradation: 3, 3
- Drug metabolism - cytochrome P450: 3, 2
- Butanoate metabolism: 3, 4
- D-Glutamine and D-glutamate metabolism: 3, 4
- Limonene and pinene degradation: 2, 1
- glycerol-3-phosphate to cytochrome bo oxidase electron transfer: 2, 1
- beta-Alanine metabolism: 2, 3
- Fatty Acid Degradation: 2, 3
- Steroid biosynthesis: 2, 1
- Arachidonic acid metabolism: 2, 1
- Ether lipid metabolism: 2, 1
- Polycyclic aromatic hydrocarbon degradation: 2, 1
- Lysine degradation: 2, 1
- D-Alanine metabolism: 2, 2
- Carotenoid biosynthesis: 2, 2
- Glycosphingolipid biosynthesis - ganglio series: 2, 2
- Benzoate degradation: 2, 2
- long-chain fatty acid activation: 2, 2
- Drug metabolism - other enzymes: 2, 3
- C5-Branched dibasic acid metabolism: 2, 3
- Tyrosine metabolism: 2, 5
- glycine betaine biosynthesis IV (from glycine): 2, 0
- superpathway of chorismate metabolism: 2, 0
- S-adenosyl-L-methionine cycle I: 1, 1
- superpathway of purines degradation in plants: 1, 1
- (aminomethyl)phosphonate degradation: 1, 1
- Phosphonate and phosphinate metabolism: 1, 1
- pyruvate fermentation to opines: 1, 1
- fructan biosynthesis: 1, 2
- glycerol degradation I: 1, 2
- citrate lyase activation: 1, 1
- Clavulanic acid biosynthesis: 1, 1
- Aminobenzoate degradation: 1, 1
- Synthesis and degradation of ketone bodies: 1, 1
- Lipoic acid metabolism: 1, 1
- succinoglycan biosynthesis: 1, 2
- Selenocompound metabolism: 1, 2
- Flavone and flavonol biosynthesis: 1, 1
- rubber biosynthesis: 1, 2
- Nitrogen metabolism: 1, 1
- sophoraflavanone G biosynthesis: 1, 2
- glycerol degradation V: 1, 3
- heterolactic fermentation: 1, 3
- ATP biosynthesis: 1, 6
- Lipopolysaccharide biosynthesis: 1, 1
- superpathway of methylglyoxal degradation: 1, 2
- aerobic respiration I (cytochrome c): 1, 1
- dibenzothiophene desulfurization: 1, 1
- lactose degradation II: 1, 1
- Cyanoamino acid metabolism: 1, 1
- ophiobolin F biosynthesis: 1, 4
- Metabolism of xenobiotics by cytochrome P450: 1, 2
- vicianin bioactivation: 1, 1
- L-lysine biosynthesis V: 1, 1
- superpathway of cytosolic glycolysis (plants), pyruvate dehydrogenase and TCA cycle: 1, 1
- Styrene degradation: 1, 1
- sedoheptulose bisphosphate bypass: 1, 2
- pentose phosphate pathway (oxidative branch) I: 1, 1
- 2'-deoxymugineic acid phytosiderophore biosynthesis: 1, 1
- superpathway of pentose and pentitol degradation: 1, 1
- poly(ribitol phosphate) wall teichoic acid biosynthesis I (B. subtilis): 1, 0
- L-leucine degradation I: 1, 0
- enterobacterial common antigen biosynthesis: 1, 0
- L-isoleucine degradation I: 1, 0

Biomass reaction GramPositiveBiomass auto biomass: 41.2914 ATP + 0.00793966 NAD + 0.00793966 NADP + 0.00793966 CoA + 0.00793966 FAD + 0.00793966 Pyridoxal phosphate + 0.00793966 S-Adenosyl-L-methionine + 0.261005 L-Glutamate + 0.00793966 Heme + 0.00793966 Mn2+ + 0.409331 Glycine + 0.00793966 Zn2+ + 0.267561 L-Alanine + 0.0424026 GTP + 0.323695 L-Lysine + 0.148326 L-Aspartate + 0.00793966 GSH + 0.00793966 Sulfate + 0.193398 L-Arginine + 0.0261242 CTP + 0.261005 L-Glutamine + 0.216753 L-Serine + 0.00793966 TPP + 0.00793966 Cu2+ + 0.113498 L-Methionine + 0.0282247 UTP + 0.00793966 Ca2+ + 0.0544956 L-Tryptophan + 0.176189 L-Phenylalanine + 41.257 H+ + 0.11104 L-Tyrosine + 0.056954 L-Cysteine + 0.00793966 Tetrahydrofolate + 0.00793966 Cl- + 0.34746 L-Leucine + 0.0143348 dATP + 0.00793966 Putrescine + 0.0819482 L-Histidine + 0.161028 L-Proline + 0.148326 L-Asparagine + 0.00793966 Co2+ + 0.307716 L-Valine + 0.186842 L-Threonine + 0.00793966 Calomide + 0.00793966 10-Formyltetrahydrofolate + 0.00793966 K+ + 0.00793966 Riboflavin + 0.0125396 dGTP + 0.00793966 Mg + 0.00793966 Spermidine + 0.270429 L-Isoleucine + 0.00793966 5-Methyltetrahydrofolate + 0.0125396 dCTP + 0.0143348 TTP + 0.00793966 Siroheme + 0.00180606 Bactoprenyl diphosphate + 0.00793966 Fe2+ + 0.00793966 fe3 + 0.00180606 tcam + 0.00793966 ACP + 0.00793966 2-Demethylmenaquinone 8 + 0.00793966 Menaquinone 8 + 0.00858713 phosphatidylethanolamine dioctadecanoyl + 0.00858713 Phosphatidylglycerol dioctadecanoyl + 0.00793966 Ubiquinone-8 + 0.00180606 Peptidoglycan polymer (n subunits) + 0.00180606 glycerol teichoic acid (n=45), linked, unsubstituted + 0.00180606 glycerol teichoic acid (n=45), linked, D-ala substituted + 0.00180606 glycerol teichoic acid (n=45), linked, glucose substituted + 0.00858713 Diisoheptadecanoylphosphatidylethanolamine + 0.00858713 Dianteisoheptadecanoylphosphatidylethanolamine + 0.00858713 Diisoheptadecanoylphosphatidylglycerol + 0.00858713 Dianteisoheptadecanoylphosphatidylglycerol + 0.00180606 Stearoyllipoteichoic acid (n=24), linked, unsubstituted + 0.00180606 Isoheptadecanoyllipoteichoic acid (n=24), linked, unsubstituted + 0.00180606 Anteisoheptadecanoyllipoteichoic acid (n=24), linked, unsubstituted + 0.00180606 Stearoyllipoteichoic acid (n=24), linked, glucose substituted + 0.00180606 Isoheptadecanoyllipoteichoic acid (n=24), linked, glucose substituted + 0.00180606 Anteisoheptadecanoyllipoteichoic acid (n=24), linked, glucose substituted + 0.00180606 Stearoyllipoteichoic acid (n=24), linked, N-acetyl-D-glucosamine + 0.00180606 Isoheptadecanoyllipoteichoic acid (n=24), linked, N-acetyl-D-glucosamine + 0.00180606 Anteisoheptadecanoyllipoteichoic acid (n=24), linked, N-acetyl-D-glucosamine + 0.00180606 Stearoyllipoteichoic acid (n=24), linked, D-alanine substituted + 0.00180606 Isoheptadecanoyllipoteichoic acid (n=24), linked, D-alanine substituted + 0.00180606 Anteisoheptadecanoyllipoteichoic acid (n=24), linked, D-alanine substituted + 0.00858713 Stearoylcardiolipin (B. subtilis) + 0.00858713 Isoheptadecanoylcardiolipin (B. subtilis) + 0.00858713 Anteisoheptadecanoylcardiolipin (B. subtilis) + Protein biosynthesis + DNA replication + RNA transcription => 45.354 H2O + 41.257 ADP + 41.2491 Phosphate + 0.184895 PPi + 0.00793966 Dimethylbenzimidazole + 0.00793966 Cobinamide + Biomass + 0.00793966 apo-ACP + 0.00722423 Peptidoglycan polymer (n-1 subunits)